One subsystem of GCF_001718695.1 (allons42/eBiota), a genome-scale metabolic model of an organism or community that the file does not name: 38 reactions and 18 genes.
The model file names no subsystems; reactions are grouped by the subsystem or pathway that their identifiers have in BiGG, VMH, KEGG or MetaCyc, so a group may be only a fragment of its pathway.

1. 3,4DHBZt2
   3,4-Dihydroxybenzoate [extracellular space] ⇌ 3,4-Dihydroxybenzoate [periplasm]
   Genes: WP_060237898.1

2. DHCINM transport via diffusion  extracellular to periplasm
   3,4-Dihydroxy-trans-cinnamate [extracellular space] ⇌ 3,4-Dihydroxy-trans-cinnamate [periplasm]

3. 3-methylbutanoic acid transport via diffusion (extracellular to periplasm)
   3-Methylbutanoic acid [extracellular space] ⇌ 3-Methylbutanoic acid [periplasm]
   Genes: WP_045579732.1 or WP_060077007.1

4. 4-hydroxybenzaldehyde transport via diffusion (extracellular to periplasm)
   4-Hydroxybenzaldehyde [extracellular space] ⇌ 4-Hydroxybenzaldehyde [periplasm]
   Genes: WP_045579732.1 or WP_060077007.1

5. 4-Hydroxybenzoate transport (extracellular)
   4-Hydroxybenzoate [extracellular space] ⇌ 4-Hydroxybenzoate [periplasm]
   Genes: WP_045579732.1 or WP_060077007.1

6. Arsenate transporter (extracellular to periplasm)
   Arsenate [extracellular space] ⇌ Arsenate [periplasm]
   Genes: WP_045579732.1 or WP_060077007.1

7. Butanol transport via diffusion (extracellular to periplasm)
   Butanol [extracellular space] ⇌ Butanol [periplasm]
   Genes: WP_045579732.1 or WP_060077007.1

8. Benzoate transport via diffusion (extracellular to periplasm)
   Benzoate [extracellular space] ⇌ Benzoate [periplasm]
   Genes: WP_045579732.1 or WP_060077007.1

9. CHOLS LPAREN ex RPAREN
   Choline sulfate [extracellular space] ⇌ Choline sulfate [periplasm]
   Genes: WP_060231204.1

10. Chloramphenicol transport via TolC system
   Chloramphenicol [periplasm] + H+ [periplasm] → H+ [cytosol] + Chloramphenicol [extracellular space]
   Genes: (WP_069239330.1 and WP_069239331.1) or (WP_069239330.1 and WP_126221193.1) or (WP_069239331.1 and WP_126221193.1) or (WP_069239330.1 and WP_069239331.1 and WP_126221193.1)

11. Conyferyl alcohol transport via diffusion  extracellular to periplasm
   Coniferol [extracellular space] ⇌ Coniferol [periplasm]

12. Cromate transport via diffusion (extracellular to periplasm)
   Chromate [extracellular space] ⇌ Chromate [periplasm]
   Genes: WP_045579732.1 or WP_060077007.1

13. Doxorubicin transport via TolC system
   Doxorubicin [periplasm] + H+ [periplasm] → H+ [cytosol] + Doxorubicin [extracellular space]
   Genes: (WP_069239330.1 and WP_069239331.1) or (WP_069239330.1 and WP_126221193.1) or (WP_069239331.1 and WP_126221193.1) or (WP_069239330.1 and WP_069239331.1 and WP_126221193.1)

14. Ferric-dicitrate transport via ton system (extracellular)
   Fe(III)dicitrate [extracellular space] + H+ [periplasm] → H+ [cytosol] + Fe(III)dicitrate [periplasm]
   Genes: WP_010091489.1 or (WP_010091489.1 and WP_042584470.1) or (WP_010091489.1 and WP_069240214.1)

15. Fe-enterobactin transport via ton system (extracellular)
   Fe-enterobactin [extracellular space] + H+ [periplasm] → H+ [cytosol] + Fe-enterobactin [periplasm]
   Genes: WP_010091489.1 or (WP_010091489.1 and WP_042584470.1) or (WP_010091489.1 and WP_059668290.1) or (WP_010091489.1 and WP_069240214.1) or (WP_010091489.1 and WP_042584470.1 and WP_059668290.1) or (WP_042584470.1 and WP_059668290.1 and WP_069240213.1)

16. Ferroxamine transport via ton system (extracellular)
   Ferroxamine [extracellular space] + H+ [periplasm] → H+ [cytosol] + Ferroxamine [periplasm]
   Genes: WP_010091489.1 or (WP_010091489.1 and WP_042584470.1) or (WP_010091489.1 and WP_069240214.1) or (WP_042584470.1 and WP_069240213.1) or (WP_010091489.1 and WP_042584470.1 and WP_069240482.1)

17. Fusidic acid transport via TolC system
   Fusidic acid [periplasm] + H+ [periplasm] → H+ [cytosol] + Fusidic acid [extracellular space]
   Genes: (WP_069239330.1 and WP_069239331.1) or (WP_069239330.1 and WP_126221193.1) or (WP_069239331.1 and WP_126221193.1) or (WP_069239330.1 and WP_069239331.1 and WP_126221193.1)

18. Guanine transport via diffusion (extracellular to periplasm)
   Guanine [extracellular space] ⇌ Guanine [periplasm]
   Genes: WP_045579732.1 or WP_060077007.1

19. Bicarbonate transport via diffusion (extracellular to periplasm)
   Bicarbonate [extracellular space] ⇌ Bicarbonate [periplasm]

20. 4-hydroxyphenylacetate transport via diffusion (extracellular to periplasm)
   4-Hydroxyphenylacetate [extracellular space] ⇌ 4-Hydroxyphenylacetate [periplasm]
   Genes: WP_060231322.1 or WP_069238970.1

21. Isobutyrate transport via diffusion (extracellular to periplasm)
   Isobutyrate [extracellular space] ⇌ Isobutyrate [periplasm]
   Genes: WP_045579732.1 or WP_060077007.1

22. L-cysteate transport via ABC system  (extracellular to periplasm)
   L-Cysteate [extracellular space] ⇌ L-Cysteate [periplasm]
   Genes: WP_045579732.1 or WP_060077007.1

23. Maltohexaose transport via diffusion (extracellular to periplasm) irreversible
   Maltohexaose [extracellular space] → Maltohexaose [periplasm]

24. MaltoseMaltotriose transport via diffusion (extracellular to periplasm) irreversible
   Maltose [extracellular space] → Maltose [periplasm]

25. Minocycline transport via TolC system
   H+ [periplasm] + Minocycline [periplasm] → H+ [cytosol] + Minocycline [extracellular space]
   Genes: (WP_069239330.1 and WP_069239331.1) or (WP_069239330.1 and WP_126221193.1) or (WP_069239331.1 and WP_126221193.1) or (WP_069239330.1 and WP_069239331.1 and WP_126221193.1)

26. Nitrogen exchange, diffusion (extra-organism to periplasm)
   Nitrogen [extracellular space] ⇌ Nitrogen [periplasm]
   Genes: WP_045579732.1 or WP_060077007.1

27. Oxalate:Formate antiporter (extracellular to periplasm)
   Oxalate [extracellular space] ⇌ Oxalate [periplasm]
   Genes: WP_045579732.1 or WP_060077007.1

28. Protoheme transport irreversible out via diffusion (periplasm to extracellular)
   Protoheme [periplasm] → Protoheme [extracellular space]

29. P Xylt1
   P-methyltoluene [extracellular space] ⇌ P-methyltoluene [periplasm]

30. Salmochelin S4 Fe III transport via ton system extracellular
   H+ [periplasm] + Salmochelin-S4-Fe-III [extracellular space] → H+ [cytosol] + Salmochelin-S4-Fe-III [periplasm]
   Genes: WP_060234913.1 or (WP_010091489.1 and WP_042584470.1) or (WP_010091489.1 and WP_059668290.1) or (WP_010091489.1 and WP_069240218.1) or (WP_010091489.1 and WP_042584470.1 and WP_059668290.1) or (WP_010091489.1 and WP_042584470.1 and WP_069240045.1) or (WP_010091489.1 and WP_042584470.1 and WP_069240218.1) or (WP_042584470.1 and WP_059668290.1 and WP_069240213.1)

31. T4HCINNM transport via diffusion  extracellular to periplasm
   Trans 4 Hydroxycinnamate [extracellular space] ⇌ Trans 4 Hydroxycinnamate [periplasm]

32. Toluene  outer membrane porin transport
   Toluene [extracellular space] ⇌ Toluene [periplasm]
   Genes: WP_045579732.1 or WP_060077007.1

33. Tetracycline transport via TolC system
   H+ [periplasm] + Tetracycline [periplasm] → H+ [cytosol] + Tetracycline [extracellular space]
   Genes: (WP_069239330.1 and WP_069239331.1) or (WP_069239330.1 and WP_126221193.1) or (WP_069239331.1 and WP_126221193.1) or (WP_069239330.1 and WP_069239331.1 and WP_126221193.1)

34. Uridine transport via diffusion (extracellular to periplasm)
   Uridine [extracellular space] ⇌ Uridine [periplasm]

35. Novobiocin transport via diffusion (extracellular to periplasm)
   Novobiocin [extracellular space] ⇌ Novobiocin [periplasm]
   Genes: none (spontaneous)

36. Novobiocin transport via TolC system
   H+ [periplasm] + Novobiocin [periplasm] → H+ [cytosol] + Novobiocin [extracellular space]
   Genes: (WP_069239330.1 and WP_069239331.1) or (WP_069239330.1 and WP_126221193.1) or (WP_069239331.1 and WP_126221193.1) or (WP_069239330.1 and WP_069239331.1 and WP_126221193.1)

37. Rifampin transport via diffusion (extracellular to periplasm)
   Rifampin [extracellular space] ⇌ Rifampin [periplasm]
   Genes: none (spontaneous)

38. Rifampin transport via TolC system
   H+ [periplasm] + Rifampin [periplasm] → H+ [cytosol] + Rifampin [extracellular space]
   Genes: (WP_069239330.1 and WP_069239331.1) or (WP_069239330.1 and WP_126221193.1) or (WP_069239331.1 and WP_126221193.1) or (WP_069239330.1 and WP_069239331.1 and WP_126221193.1)

Genes: WP_060237898.1, WP_045579732.1, WP_060077007.1, WP_060231204.1, WP_069239330.1, WP_069239331.1, WP_126221193.1, WP_010091489.1, WP_042584470.1, WP_069240214.1, WP_059668290.1, WP_069240213.1, WP_069240482.1, WP_060231322.1, WP_069238970.1, WP_060234913.1, WP_069240218.1, WP_069240045.1

Subsystem: Transport, Outer Membrane